Path2Models BMID000000141032: Selenocompound metabolism
Organism: Ralstonia solanacearum (strain GMI1000)
9 reactions and 17 genes.
The model assigns no subsystems; reactions are grouped by the KEGG pathway of their KEGG reaction, so a group may be only a fragment of its pathway. Arrows are two-way because the pipeline did not curate directions.

1. Hydrogen selenide:NADP+ oxidoreductase (MNXR15372_i), EC 1.8.1.2, 1.8.1.9
   2 H(+) + 3 H2O + 3 NADP(+) + hydrogen selenide <=> 5 H(+) + selenous acid + 3 NADPH  (intracellular)
   Genes: RSc1139 or RSc2342

2. R09367 (MNXR61124_i)
   H(+) + selenous acid + 4 glutathione <=> glutathione disulfide(2-) + 3 H2O + selenodiglutathione(2-)  (intracellular)

3. ATP:selenate adenylyltransferase (MNXR55908_i), EC 2.7.7.4
   2 H(+) + selenic acid + ATP <=> 2 H(+) + diphosphate(3-) + adenosine 5'-phosphoselenate  (intracellular)
   Genes: RSc2421 or RSc2422 or MetaCyc_GCVU_2462_MONOMER or MetaCyc_GCVU_2463_MONOMER

4. Selenomethionine:tRNAMet ligase (AMP-forming) (MNXR59708_i), EC 6.1.1.10
   diphosphate(3-) + AMP + Sem-tRNA(Met) <=> L-selenomethionine + ATP + tRNA(Met)  (intracellular)
   Genes: RS03104 or RSc1818 or RSc2381

5. 5-methyltetrahydropteroyltri-L-glutamate:L-selenohomocysteine Se-methyltransferase (MNXR61122_i), EC 2.1.1.13, 2.1.1.14
   5 H(+) + L-selenomethionine + tetrahydropteroyltri-L-glutamate(4-) <=> 5 H(+) + selenohomocysteine + 5-methyltetrahydropteroyltri-L-glutamate(4-)  (intracellular)
   Genes: RSc0294 or RSc0295 or RSp0676 or MetaCyc_GCVU_4180_MONOMER

6. Selenocystathionine L-homocysteine-lyase (deaminating) (MNXR15847_i), EC 4.4.1.8
   2 H(+) + NH4(+) + pyruvate + selenohomocysteine <=> 2 H(+) + L-selenocystathionine + H2O  (intracellular)
   Genes: RSc1639 or RSc1840 or MetaCyc_GCVU_1671_MONOMER

7. O-phosphorylhomoserine:selenocysteine Se-(3-amino-3-carboxypropyl)transferase (MNXR15849_i), EC 2.5.1.-, 2.5.1.48
   H(+) + O-phosphonato-L-homoserine(2-) + L-selenocysteine zwitterion <=> H(+) + L-selenocystathionine + phosphate  (intracellular)
   Genes: RSp0781

8. O4-succinyl-L-homoserine:L-selenocysteine Se-(3-amino-3-carboxypropyl)transferase (MNXR11613_i), EC 2.5.1.48
   H(+) + L-selenocystathionine + succinate(2-) <=> L-selenocysteine zwitterion + O-succinyl-L-homoserinate(1-)  (intracellular)
   Genes: RSp0781

9. methaneselenol:NADP+ oxidoreductase (MNXR61128_i), EC 1.8.1.9
   2 H2O + 2 NADP(+) + methylselenol <=> 2 H(+) + Methylselenic acid + 2 NADPH  (intracellular)
   Genes: RSc1139 or RSc2342

Genes: RSc1139, RSc2342, RS03104, RSc1818, RSc2381, RSp0781, RSc2421, RSc2422, MetaCyc_GCVU_2462_MONOMER, MetaCyc_GCVU_2463_MONOMER, RSc1639, RSc1840, MetaCyc_GCVU_1671_MONOMER, RSc0294, RSc0295, RSp0676, MetaCyc_GCVU_4180_MONOMER